A KEGG organism pathway
Organism: Pectobacterium atrosepticum 21A (Prokaryotes > Bacteria > Enterobacteria > Pectobacterium)
Derived from the reference map by orthology, which does not show that the pathway is active here.

## Reactions
- UDP-glucose => UDP-glucuronate. UDP-glucose + H2O + 2 NAD+ <=> UDP-glucuronate + 2 NADH + 2 H+ (R00286, EC 1.1.1.22). Catalysed by UDPglucose 6-dehydrogenase: ugd (GZ59_31570).
- Ascorbate => L-Ascorbate 6-phosphate. Protein N(pi)-phospho-L-histidine + Ascorbate <=> Protein histidine + L-Ascorbate 6-phosphate (R07671, EC 2.7.1.194). Catalysed by ascorbate PTS system EIIA or EIIAB component: sgcA (GZ59_37690), GZ59_22020; ascorbate PTS system EIIB component: GZ59_37700, GZ59_22050; ascorbate PTS system EIIC component: GZ59_37710, GZ59_22040.
- L-Ribulose 5-phosphate <=> D-Xylulose 5-phosphate (R05850, EC 5.1.3.4). Catalysed by L-ribulose-5-phosphate 4-epimerase: araD (GZ59_26390).
- L-Galactose => L-Galactono-1,4-lactone. L-Galactose + NAD+ <=> L-Galactono-1,4-lactone + NADH + H+ (R07675, EC 1.1.1.122). Catalysed by D-threo-aldose 1-dehydrogenase: GZ59_02810.
- D-Glucarate <=> 5-Dehydro-4-deoxy-D-glucarate. D-Glucarate <=> 5-Dehydro-4-deoxy-D-glucarate + H2O (R02752, EC 4.2.1.40). Catalysed by glucarate dehydratase: gudD (GZ59_35990).
- 5-Dehydro-4-deoxy-D-glucarate <=> 2-Hydroxy-3-oxopropanoate + Pyruvate. 5-Dehydro-4-deoxy-D-glucarate <=> Pyruvate + 2-Hydroxy-3-oxopropanoate (R02754, EC 4.1.2.20). Catalysed by 2-dehydro-3-deoxyglucarate aldolase: garL (GZ59_35980).
- 2-Hydroxy-3-oxopropanoate + Pyruvate <=> 2-Dehydro-3-deoxy-D-glucarate (R03277, EC 4.1.2.20). Catalysed by 2-dehydro-3-deoxyglucarate aldolase: garL.
- D-Glucarate <=> 2-Dehydro-3-deoxy-D-glucarate. D-Glucarate <=> 2-Dehydro-3-deoxy-D-glucarate + H2O (R08056, EC 4.2.1.40). Catalysed by glucarate dehydratase: gudD.
- L-Galactonate => D-Tagaturonate. L-Galactonate + NAD+ <=> D-Tagaturonate + NADH + H+ (R12146, EC 1.1.1.414). Catalysed by L-galactonate 5-dehydrogenase: GZ59_44780.
- D-Galactarate <=> 5-Dehydro-4-deoxy-D-glucarate. D-Galactarate <=> 5-Dehydro-4-deoxy-D-glucarate + H2O (R05608, EC 4.2.1.42). Catalysed by galactarate dehydratase: garD (GZ59_36020); L-talarate/galactarate dehydratase: lfeW (GZ59_10330).

This pathway is Ascorbate and aldarate metabolism - Pectobacterium atrosepticum 21A.
KEGG pathway pato00053
Class: Metabolism > Carbohydrate metabolism
